Generated by homology with MetaCyc database (JunGeng/Microbiota-D3): gluconeogenesis I
Organism: Blautia obeum ATCC 29174
9 reactions and 9 genes.

1. fructose-bisphosphate aldolase;fructose-1,6-bisphosphate aldolase;D-fructose-1,6-bisphosphate D-glyceraldehyde-3-phosphate-lyase (glycerone-phosphate-forming);fructose bisphosphate aldolase;D-fructose 1,6-bisphosphate aldolase, EC 4.1.2.13
   beta-D-fructose 1,6-bisphosphate <=> glycerone phosphate + D-glyceraldehyde 3-phosphate  (system)
   Genes: fba [WP_005424805.1]

2. triose phosphate isomerase;D-glyceraldehyde-3-phosphate aldose-ketose-isomerase;triosephosphate isomerase;triose-phosphate isomerase, EC 5.3.1.1
   D-glyceraldehyde 3-phosphate <=> glycerone phosphate  (system)
   Genes: tpiA [WP_005426906.1] or NQ503_RS04855 [WP_005426908.1]

3. glyceraldehyde-3-phosphate dehydrogenase;NAD-dependent glyceraldehyde-3-phosphate dehydrogenase;NAD+-dependent glyceraldehyde-3-phosphate dehydrogenase;glyceraldehyde 3-phosphate dehydrogenase, EC 1.2.1.12
   D-glyceraldehyde 3-phosphate + NAD+ + phosphate <=> 3-phospho-D-glyceroyl-phosphate + NADH + H+  (system)
   Genes: gap [WP_005426909.1]

4. phosphoglycerate kinase;3-phosphoglycerate kinase, EC 2.7.2.3
   ATP + 3-phospho-D-glycerate <=> ADP + 3-phospho-D-glyceroyl-phosphate  (system)
   Genes: NQ503_RS04855 [WP_005426908.1]

5. 2,3-bisphosphoglycerate-independent phosphoglycerate mutase;2,3-bisphosphoglycerate-dependent phosphoglycerate mutase;cofactor-independent phosphoglycerate mutase, EC 5.4.2.12
   2-phospho-D-glycerate <=> 3-phospho-D-glycerate  (system)
   Genes: gpmI [WP_005426903.1]

6. enolase;phosphoglycerate enolase;phosphopyruvate hydratase, EC 4.2.1.11
   2-phospho-D-glycerate <=> phosphoenolpyruvate + H2O  (system)
   Genes: eno [WP_022389007.1] or eno [WP_044926266.1]

7. phosphohexose isomerase;phosphoglucose isomerase;glucose-6-phosphate isomerase;Glucose-6-phosphate isomerase;glucose 6-phosphate isomerase, EC 5.3.1.9
   D-glucose-6-phosphate <=> beta-D-fructofuranose 6-phosphate  (system)
   Genes: NQ503_RS16345 [WP_005426165.1]

8. phosphoenolpyruvate carboxykinase (ATP), EC 4.1.1.49
   ATP + oxaloacetate => ADP + CO2 + phosphoenolpyruvate  (system)
   Genes: pckA [WP_044925952.1]

9. malate dehydrogenase (oxaloacetate-decarboxylating) (NADP+), EC 1.1.1.40
   (S)-malate + NADP+ => CO2 + NADPH + pyruvate  (system)
   Genes: NQ503_RS14470 [WP_005428108.1]

Genes: gap, fba, gpmI, eno, tpiA, NQ503_RS04855, NQ503_RS16345, pckA, NQ503_RS14470